One subsystem of 90062.4 (emmamglass/PATHGENN), a genome-scale metabolic model of Leptospira interrogans serovar Icterohaemorrhagiae: 3 reactions and 5 genes.
The model file names no subsystems; reactions are grouped by the subsystem or pathway that their identifiers have in BiGG, VMH, KEGG or MetaCyc, so a group may be only a fragment of its pathway.
The model names genes by KEGG entries, such as lil:LA_3999. These are probably homologs, not this organism's own genes.

1. Cholesterol:oxygen oxidoreductase, EC 1.1.3.6
   Cholesterol + O2 => Cholestenone + H2O2  (cytosol)
   Genes: lil:LA_3999 or lil:LA_4009 or lis:LIL_13291

2. Cholesterol:Nad+ 3-Oxidoreductase, EC 1.1.1.145, 5.3.3.1
   NAD + Cholesterol <=> NADH + H+ + Cholestenone  (cytosol)
   Genes: mhad:B586_07090

3. 3-Hydroxy-9,10-Secoandrosta-1,3,5(10)-Triene-9,17-Dione,Fmnh2:Oxygen Oxidoreductase, EC 1.14.14.12
   3-HSA + O2 + FMNH2 => 3,4-Dihydroxy-9,10-secoandrosta-1,3,5(10)-triene-9,17-dione + H2O + FMN  (cytosol)
   Genes: fre:Franean1_6241

Subsystem: Steroid degradation